Vitamin B2 metabolism in Weissella paramesenteroides ATCC 33313
Subsystem of AGORA 1.03 Weissella paramesenteroides ATCC 33313, a genome-scale metabolic model of Weissella paramesenteroides ATCC 33313. It holds 4 reactions and 5 genes.

1. Ferroxidase, EC 1.16.3.1
   4 Fe2+ + 4 H+ + O2 -> 4 Fe3+ + 2 H2O  (cytosol)
   Genes: 585506.3.peg.1121

2. GTP diphosphokinase, EC 2.7.6.5
   ATP + GTP -> AMP + Guanosine 3-diphosphate 5-triphosphate + H+  (cytosol)
   Genes: 585506.3.peg.1004 or 585506.3.peg.175 or 585506.3.peg.6

3. Riboflavin Kinase, EC 2.7.1.26
   ATP + Riboflavin -> ADP + FMN + H+  (cytosol)
   Genes: 585506.3.peg.17

4. FMN Adenylyltransferase, EC 2.7.7.2
   ATP + FMN + H+ -> FAD + Diphosphate  (cytosol)
   Genes: 585506.3.peg.17